Metabolic pathways - Sphaerotilus microaerophilus (part 4 of 9)
KEGG pathway smio01100
Organism: Sphaerotilus microaerophilus (Prokaryotes > Bacteria > Betaproteobacteria > Sphaerotilus)
Derived from the reference map by orthology, which does not show that the pathway is active here.

Serine biosynthesis, glycerate-3P => serine (module M00020, complete in this genome)
(1) 3-Phospho-D-glycerate <=> 3-Phosphonooxypyruvate. 3-Phospho-D-glycerate + NAD+ <=> 3-Phosphonooxypyruvate + NADH + H+ (R01513, EC 1.1.1.95). Catalysed by D-3-phosphoglycerate dehydrogenase / 2-oxoglutarate reductase: CATMQ487_18570, CATMQ487_27940, CATMQ487_50450.
(2) 3-Phosphonooxypyruvate <=> O-Phospho-L-serine. O-Phospho-L-serine + 2-Oxoglutarate <=> 3-Phosphonooxypyruvate + L-Glutamate (R04173, EC 2.6.1.52). Catalysed by phosphoserine aminotransferase: serC (CATMQ487_18580).
(3) O-Phospho-L-serine <=> L-Serine. O-Phospho-L-serine + H2O <=> L-Serine + Orthophosphate (R00582, EC 3.1.3.3). Catalysed by phosphoserine phosphatase: CATMQ487_33950.

Phenylalanine biosynthesis, chorismate => phenylpyruvate => phenylalanine (module M00024, complete in this genome)
(1) Chorismate <=> Prephenate (R01715, EC 5.4.99.5). Catalysed by chorismate mutase / prephenate dehydratase: CATMQ487_45700.
(2) Prephenate <=> Phenylpyruvate. Prephenate <=> Phenylpyruvate + H2O + CO2 (R01373, EC 4.2.1.51). Catalysed by chorismate mutase / prephenate dehydratase: CATMQ487_45700.
(3) Phenylpyruvate <=> L-Phenylalanine. L-Phenylalanine + 2-Oxoglutarate <=> Phenylpyruvate + L-Glutamate (R00694, EC 2.6.1.57, 2.6.1.9). Catalysed by histidinol-phosphate aminotransferase: hisC1, hisC2; aromatic-amino-acid transaminase: tyrB (CATMQ487_14670), CATMQ487_40760.

Tyrosine biosynthesis, chorismate => HPP => tyrosine (module M00025, complete in this genome)
(1) Chorismate <=> Prephenate. Reaction R01715 (CATMQ487_45700), as in step 1 of module M00024.
(2) Prephenate <=> 3-(4-Hydroxyphenyl)pyruvate. Prephenate + NAD+ <=> 3-(4-Hydroxyphenyl)pyruvate + CO2 + NADH + H+ (R01728, EC 1.3.1.12). Catalysed by prephenate dehydrogenase: tyrA (CATMQ487_45690).
(3) 3-(4-Hydroxyphenyl)pyruvate <=> L-Tyrosine. L-Tyrosine + 2-Oxoglutarate <=> 3-(4-Hydroxyphenyl)pyruvate + L-Glutamate (R00734, EC 2.6.1.57, 2.6.1.9). Catalysed by histidinol-phosphate aminotransferase: hisC1, hisC2; aromatic-amino-acid transaminase: tyrB, CATMQ487_40760.

Proline biosynthesis, glutamate => proline (module M00015, complete in this genome)
(1) L-Glutamate <=> L-Glutamyl 5-phosphate. ATP + L-Glutamate <=> ADP + L-Glutamyl 5-phosphate (R00239, EC 2.7.2.11). Catalysed by glutamate 5-kinase: proB (CATMQ487_47800).
(2) L-Glutamyl 5-phosphate <=> L-Glutamate 5-semialdehyde. L-Glutamate 5-semialdehyde + Orthophosphate + NADP+ <=> L-Glutamyl 5-phosphate + NADPH + H+ (R03313, EC 1.2.1.41). Catalysed by glutamate-5-semialdehyde dehydrogenase: proA (CATMQ487_51150).
(3) L-Glutamate 5-semialdehyde <=> (S)-1-Pyrroline-5-carboxylate. L-Glutamate 5-semialdehyde <=> (S)-1-Pyrroline-5-carboxylate + H2O (R03314). Non-enzymatic.
(4) (S)-1-Pyrroline-5-carboxylate <=> L-Proline. L-Proline + NADP+ <=> (S)-1-Pyrroline-5-carboxylate + NADPH + H+ (R01251, EC 1.5.1.2). Catalysed by pyrroline-5-carboxylate reductase: proC (CATMQ487_39120).

Assimilatory nitrate reduction, nitrate => ammonia (module M00531, complete in this genome)
(1) Nitrate <=> Nitrite. Reaction R00798 (narG, narH, CATMQ487_18620, narI, napA_1, napA_2, napB_1, napB_2), as in step 1 of module M00529.
(2) Nitrite <=> Ammonia. Ammonia + 3 NAD+ + 2 H2O <=> Nitrite + 3 NADH + 3 H+ (R00787, EC 1.7.1.4). Catalysed by nitrite reductase [NAD(P)H] small subunit: CATMQ487_18630; nitrite reductase [NAD(P)H] large subunit: CATMQ487_18640. Alternatively: Ammonia + 3 NADP+ + 2 H2O <=> Nitrite + 3 NADPH + 3 H+ (R00789, EC 1.7.1.4). Catalysed by nitrite reductase [NAD(P)H] small subunit: CATMQ487_18630; nitrite reductase [NAD(P)H] large subunit: CATMQ487_18640.

Pyruvate oxidation, pyruvate => acetyl-CoA (module M00307, complete in this genome)
(1) Pyruvate + Thiamin diphosphate => 2-(alpha-Hydroxyethyl)thiamine diphosphate. Pyruvate + Thiamin diphosphate <=> 2-(alpha-Hydroxyethyl)thiamine diphosphate + CO2 (R00014, EC 1.2.4.1, 2.2.1.6). Catalysed by pyruvate dehydrogenase E1 component subunit alpha: pdhA (CATMQ487_08250); pyruvate dehydrogenase E1 component subunit beta: acoB (CATMQ487_08240); pyruvate dehydrogenase E1 component: aceE (CATMQ487_38950); acetolactate synthase I/II/III large subunit: ilvB; acetolactate synthase I/III small subunit: ilvH.
(2) 2-(alpha-Hydroxyethyl)thiamine diphosphate + Enzyme N6-(lipoyl)lysine <=> [Dihydrolipoyllysine-residue acetyltransferase] S-acetyldihydrolipoyllysine + Thiamin diphosphate (R03270, EC 1.2.4.1). Catalysed by pyruvate dehydrogenase E1 component subunit alpha: pdhA; pyruvate dehydrogenase E1 component subunit beta: acoB; pyruvate dehydrogenase E1 component: aceE.
(3) [Dihydrolipoyllysine-residue acetyltransferase] S-acetyldihydrolipoyllysine => Acetyl-CoA + Enzyme N6-(dihydrolipoyl)lysine. Acetyl-CoA + Enzyme N6-(dihydrolipoyl)lysine <=> CoA + [Dihydrolipoyllysine-residue acetyltransferase] S-acetyldihydrolipoyllysine (R02569, EC 2.3.1.12). Catalysed by pyruvate dehydrogenase E2 component (dihydrolipoyllysine-residue acetyltransferase): bkdB (CATMQ487_08230), aceF (CATMQ487_38940).
* Alternative to steps 1-3: Pyruvate <=> Acetyl-CoA. Pyruvate + CoA + NAD+ <=> Acetyl-CoA + CO2 + NADH + H+ (R00209, EC 1.2.1.104). Catalysed by pyruvate dehydrogenase E1 component subunit alpha: pdhA; pyruvate dehydrogenase E1 component subunit beta: acoB; pyruvate dehydrogenase E1 component: aceE; dihydrolipoyl dehydrogenase: odhL, lpdA; pyruvate dehydrogenase E2 component (dihydrolipoyllysine-residue acetyltransferase): bkdB, aceF. Alternatively: 2 Reduced ferredoxin + Acetyl-CoA + CO2 + 2 H+ <=> 2 Oxidized ferredoxin + Pyruvate + CoA (R01196, EC 1.2.7.1, 1.2.7.11). Catalysed by pyruvate ferredoxin oxidoreductase alpha subunit: porA (CATMQ487_04650); pyruvate ferredoxin oxidoreductase beta subunit: CATMQ487_04660; pyruvate ferredoxin oxidoreductase gamma subunit: CATMQ487_04640; 2-oxoglutarate/2-oxoacid ferredoxin oxidoreductase subunit alpha: CATMQ487_45440; 2-oxoglutarate/2-oxoacid ferredoxin oxidoreductase subunit beta: CATMQ487_45430.
(4) Enzyme N6-(dihydrolipoyl)lysine <=> Enzyme N6-(lipoyl)lysine. Reaction R07618 (odhL, lpdA), as in step 6 of module M00009.

Phosphatidylethanolamine (PE) biosynthesis, PA => PS => PE (module M00093, complete in this genome)
(1) Phosphatidate <=> CDP-diacylglycerol. CTP + Phosphatidate <=> Diphosphate + CDP-diacylglycerol (R01799, EC 2.7.7.41). Catalysed by phosphatidate cytidylyltransferase: CATMQ487_36700.
(2) CDP-diacylglycerol <=> Phosphatidylserine. CDP-diacylglycerol + L-Serine <=> CMP + Phosphatidylserine (R01800, EC 2.7.8.8). Catalysed by CDP-diacylglycerol---serine O-phosphatidyltransferase: CATMQ487_20610.
(3) Phosphatidylserine <=> Phosphatidylethanolamine. Phosphatidylserine <=> Phosphatidylethanolamine + CO2 (R02055, EC 4.1.1.65). Catalysed by phosphatidylserine decarboxylase: CATMQ487_38620, psd (CATMQ487_39840).

Arginine biosynthesis, ornithine => arginine (module M00844, complete in this genome)
(1) Carbamoyl phosphate + L-Ornithine <=> L-Citrulline. Carbamoyl phosphate + L-Ornithine <=> Orthophosphate + L-Citrulline (R01398, EC 2.1.3.3). Catalysed by ornithine carbamoyltransferase: argF (CATMQ487_44530).
(2) L-Citrulline + L-Aspartate <=> N-(L-Arginino)succinate. ATP + L-Citrulline + L-Aspartate <=> AMP + Diphosphate + N-(L-Arginino)succinate (R01954, EC 6.3.4.5). Catalysed by argininosuccinate synthase: argG (CATMQ487_41570).
(3) N-(L-Arginino)succinate <=> L-Arginine + Fumarate. N-(L-Arginino)succinate <=> Fumarate + L-Arginine (R01086, EC 4.3.2.1). Catalysed by argininosuccinate lyase: argH (CATMQ487_15170).

GDP-Man biosynthesis, Fru-6P => GDP-Man (module M01000, complete in this genome)
(1) D-Fructose 6-phosphate <=> D-Mannose 6-phosphate. D-Mannose 6-phosphate <=> D-Fructose 6-phosphate (R00772, EC 5.3.1.8). Catalysed by mannose-1-phosphate guanylyltransferase / mannose-6-phosphate isomerase: xanB (CATMQ487_13060).
(2) D-Mannose 6-phosphate <=> D-Mannose 1-phosphate (R01818, EC 5.4.2.8). Catalysed by phosphomannomutase: pgm (CATMQ487_21920).
(3) D-Mannose 1-phosphate <=> GDP-mannose. GTP + D-Mannose 1-phosphate <=> Diphosphate + GDP-mannose (R00885, EC 2.7.7.13). Catalysed by mannose-1-phosphate guanylyltransferase / mannose-6-phosphate isomerase: xanB.

Cysteine biosynthesis, serine => cysteine (module M00021, complete in this genome)
(1) L-Serine <=> O-Acetyl-L-serine. L-Serine + Acetyl-CoA <=> O-Acetyl-L-serine + CoA (R00586, EC 2.3.1.30). Catalysed by serine O-acetyltransferase: cysE (CATMQ487_41390).
(2) O-Acetyl-L-serine + Hydrogen sulfide <=> L-Cysteine. O-Acetyl-L-serine + Hydrogen sulfide <=> L-Cysteine + Acetate (R00897, EC 2.5.1.47). Catalysed by cysteine synthase: cysK (CATMQ487_13880).

Glutathione biosynthesis, glutamate => glutathione (module M00118, complete in this genome)
(1) L-Glutamate <=> gamma-L-Glutamyl-L-cysteine. ATP + L-Glutamate + L-Cysteine <=> ADP + Orthophosphate + gamma-L-Glutamyl-L-cysteine (R00894, EC 6.3.2.2). Catalysed by glutamate---cysteine ligase: gshA_1 (CATMQ487_50330), gshA_2 (CATMQ487_51460); glutamate---cysteine ligase / carboxylate-amine ligase: CATMQ487_45310.
(2) gamma-L-Glutamyl-L-cysteine <=> Glutathione. ATP + gamma-L-Glutamyl-L-cysteine + Glycine <=> ADP + Orthophosphate + Glutathione (R00497, EC 6.3.2.3). Catalysed by glutathione synthase: gshB (CATMQ487_08920).

Benzene degradation, benzene => catechol (module M00548, complete in this genome)
(1) Benzene <=> Phenol. Benzene + Oxygen + NADH + H+ <=> Phenol + NAD+ + H2O (R10042, EC 1.14.13.244). Catalysed by phenol/toluene 2-monooxygenase (NADH) P3/A3: mphN (CATMQ487_04190); phenol/toluene 2-monooxygenase (NADH) P1/A1: mphL (CATMQ487_04210); phenol/toluene 2-monooxygenase (NADH) P2/A2: CATMQ487_04200; phenol/toluene 2-monooxygenase (NADH) P4/A4: mphO (CATMQ487_04180); phenol/toluene 2-monooxygenase (NADH) P5/A5: mphP_1 (CATMQ487_04170); phenol/toluene 2-monooxygenase (NADH) P0/A0: CATMQ487_04220.
(2) Phenol <=> Catechol. Phenol + Oxygen + NADH + H+ <=> Catechol + NAD+ + H2O (R10043, EC 1.14.13.244). Catalysed by phenol/toluene 2-monooxygenase (NADH) P3/A3: mphN; phenol/toluene 2-monooxygenase (NADH) P1/A1: mphL; phenol/toluene 2-monooxygenase (NADH) P2/A2: CATMQ487_04200; phenol/toluene 2-monooxygenase (NADH) P4/A4: mphO; phenol/toluene 2-monooxygenase (NADH) P5/A5: mphP_1; phenol/toluene 2-monooxygenase (NADH) P0/A0: CATMQ487_04220.

Phosphate acetyltransferase-acetate kinase pathway, acetyl-CoA => acetate (module M00579, complete in this genome)
(1) Acetyl-CoA <=> Acetyl phosphate. Acetyl-CoA + Orthophosphate <=> CoA + Acetyl phosphate (R00230, EC 2.3.1.8). Catalysed by phosphate acetyltransferase: CATMQ487_09670, CATMQ487_12410.
(2) Acetyl phosphate <=> Acetate. ATP + Acetate <=> ADP + Acetyl phosphate (R00315, EC 2.7.2.1). Catalysed by acetate kinase: ackA_1 (CATMQ487_09650), ackA_2 (CATMQ487_12400).

CAM (Crassulacean acid metabolism), light (module M00169, complete in this genome)
(1) (S)-Malate <=> Pyruvate + CO2. (S)-Malate + NADP+ <=> Pyruvate + CO2 + NADPH + H+ (R00216, EC 1.1.1.40). Catalysed by malate dehydrogenase (oxaloacetate-decarboxylating)(NADP+): maeB-2 (CATMQ487_00470), maeB (CATMQ487_08830).
(2) Pyruvate <=> Phosphoenolpyruvate. ATP + Pyruvate + Orthophosphate <=> AMP + Phosphoenolpyruvate + Diphosphate (R00206, EC 2.7.9.1). Catalysed by pyruvate, orthophosphate dikinase: CATMQ487_04750.

Proline degradation, proline => glutamate (module M00970, complete in this genome)
(1) L-Proline <=> (S)-1-Pyrroline-5-carboxylate. L-Proline + Quinone <=> (S)-1-Pyrroline-5-carboxylate + Hydroquinone (R01253, EC 1.5.5.2). Catalysed by RHH-type transcriptional regulator, proline utilization regulon repressor / proline dehydrogenase / delta 1-pyrroline-5-carboxylate dehydrogenase: CATMQ487_29170.
(2) (S)-1-Pyrroline-5-carboxylate <=> L-Glutamate 5-semialdehyde. L-Glutamate 5-semialdehyde <=> (S)-1-Pyrroline-5-carboxylate + H2O (R03314). Non-enzymatic.
(3) L-Glutamate 5-semialdehyde <=> L-Glutamate. L-Glutamate 5-semialdehyde + NADP+ + H2O <=> L-Glutamate + NADPH + H+ (R13148, EC 1.2.1.88). Catalysed by RHH-type transcriptional regulator, proline utilization regulon repressor / proline dehydrogenase / delta 1-pyrroline-5-carboxylate dehydrogenase: CATMQ487_29170.

GDP-L-Fuc biosynthesis, GDP-Man => GDP-L-Fuc (module M01016, complete in this genome)
(1) GDP-mannose <=> GDP-4-dehydro-6-deoxy-D-mannose. GDP-mannose <=> GDP-4-dehydro-6-deoxy-D-mannose + H2O (R00888, EC 4.2.1.47). Catalysed by GDPmannose 4,6-dehydratase: gmd_1 (CATMQ487_13100), gmd_2 (CATMQ487_19140).
(2) GDP-4-dehydro-6-deoxy-D-mannose <=> GDP-L-fucose. GDP-L-fucose + NADP+ <=> GDP-4-dehydro-6-deoxy-D-mannose + NADPH + H+ (R05692, EC 1.1.1.271). Catalysed by GDP-L-fucose synthase: fcl_1 (CATMQ487_13070), fcl_2 (CATMQ487_19150).

Reductive citrate cycle (Arnon-Buchanan cycle) (module M00173, partly present)
(1) Acetyl-CoA <=> Pyruvate. Reaction R01196 (porA, CATMQ487_04660, CATMQ487_04640, CATMQ487_45440, CATMQ487_45430), as in the alternative to steps 1-3 of module M00307.
(2) Pyruvate <=> Phosphoenolpyruvate. ATP + Pyruvate + H2O <=> AMP + Phosphoenolpyruvate + Orthophosphate (R00199, EC 2.7.9.2). Catalysed by pyruvate, water dikinase: ppsA (CATMQ487_36530). Alternatively: Reaction R00206 (CATMQ487_04750), as in step 2 of module M00169.
(3) Phosphoenolpyruvate <=> Oxaloacetate. Orthophosphate + Oxaloacetate <=> H2O + Phosphoenolpyruvate + CO2 (R00345, EC 4.1.1.31). Catalysed by phosphoenolpyruvate carboxylase: ppc (CATMQ487_44600).
(4) Oxaloacetate <=> (S)-Malate. Reaction R00342 (mdh), as in step 10 of module M00009.
(5) (S)-Malate <=> Fumarate. Reaction R01082 (CATMQ487_15480, fumC), as in step 9 of module M00009.
(6) Fumarate <=> Succinate. Reaction R02164 (sdhA, sdhB, sdhC, sdhD), as in step 8 of module M00009.
(7) Succinate <=> Succinyl-CoA. Reaction R00405 (sucD_1, sucD_2, sucC_1, sucC_2), as in step 7 of module M00009.
(8) Succinyl-CoA <=> 2-Oxoglutarate. Reaction R01197 (CATMQ487_45440, CATMQ487_45430), as in the alternative to steps 4-5 of module M00009.
(9) 2-Oxoglutarate <=> Isocitrate. Reaction R00267 (icd2, icd), as in step 3 of module M00009.
(10) Isocitrate <=> cis-Aconitate. Reaction R01900 (acnB, acnA), as in step 2 of module M00009.
(11) cis-Aconitate <=> Citrate. Reaction R01325 (acnB, acnA), as in step 2 of module M00009.
(12) Citrate <=> (3S)-Citryl-CoA. Reaction R01322. No gene is listed for this step.
(13) (3S)-Citryl-CoA <=> Oxaloacetate + Acetyl-CoA. Reaction R00354. No gene is listed for this step.

KDO2-lipid A biosynthesis, Raetz pathway, LpxL-LpxM type (module M00060, partly present)
(1) UDP-N-acetyl-alpha-D-glucosamine <=> UDP-3-O-(3-hydroxytetradecanoyl)-N-acetylglucosamine. (3R)-3-Hydroxytetradecanoyl-[acyl-carrier protein] + UDP-N-acetyl-alpha-D-glucosamine <=> Acyl-carrier protein + UDP-3-O-(3-hydroxytetradecanoyl)-N-acetylglucosamine (R04567, EC 2.3.1.129). Catalysed by UDP-N-acetylglucosamine acyltransferase: lpxA (CATMQ487_36630).
(2) UDP-3-O-(3-hydroxytetradecanoyl)-N-acetylglucosamine <=> UDP-3-O-(3-hydroxytetradecanoyl)-D-glucosamine. UDP-3-O-(3-hydroxytetradecanoyl)-N-acetylglucosamine + H2O <=> UDP-3-O-(3-hydroxytetradecanoyl)-D-glucosamine + Acetate (R04587, EC 3.5.1.108). Catalysed by UDP-3-O-[3-hydroxymyristoyl] N-acetylglucosamine deacetylase: lpxC (CATMQ487_12050).
(3) UDP-3-O-(3-hydroxytetradecanoyl)-D-glucosamine <=> UDP-2,3-bis(3-hydroxytetradecanoyl)glucosamine. UDP-3-O-(3-hydroxytetradecanoyl)-D-glucosamine + (3R)-3-Hydroxytetradecanoyl-[acyl-carrier protein] <=> UDP-2,3-bis(3-hydroxytetradecanoyl)glucosamine + Acyl-carrier protein (R04550, EC 2.3.1.191). Catalysed by UDP-3-O-[3-hydroxymyristoyl] glucosamine N-acyltransferase: lpxD (CATMQ487_36650).
(4) UDP-2,3-bis(3-hydroxytetradecanoyl)glucosamine <=> Lipid X. UDP-2,3-bis(3-hydroxytetradecanoyl)glucosamine + H2O <=> UMP + Lipid X (R04549, EC 3.6.1.54). Catalysed by UDP-2,3-diacylglucosamine hydrolase: lpxH (CATMQ487_21670).
(5) UDP-2,3-bis(3-hydroxytetradecanoyl)glucosamine + Lipid X <=> Lipid A disaccharide. UDP-2,3-bis(3-hydroxytetradecanoyl)glucosamine + Lipid X <=> UDP + Lipid A disaccharide (R04606, EC 2.4.1.182). Catalysed by lipid-A-disaccharide synthase: lpxB (CATMQ487_36620).
(6) Lipid A disaccharide <=> 2,3,2'3'-Tetrakis(3-hydroxytetradecanoyl)-D-glucosaminyl-1,6-beta-D-glucosamine 1,4'-bisphosphate. ATP + Lipid A disaccharide <=> ADP + 2,3,2'3'-Tetrakis(3-hydroxytetradecanoyl)-D-glucosaminyl-1,6-beta-D-glucosamine 1,4'-bisphosphate (R04657, EC 2.7.1.130). Catalysed by tetraacyldisaccharide 4'-kinase: lpxK (CATMQ487_34980).
(7) 2,3,2'3'-Tetrakis(3-hydroxytetradecanoyl)-D-glucosaminyl-1,6-beta-D-glucosamine 1,4'-bisphosphate <=> 3-Deoxy-D-manno-octulosonyl-lipid IV(A). 2,3,2'3'-Tetrakis(3-hydroxytetradecanoyl)-D-glucosaminyl-1,6-beta-D-glucosamine 1,4'-bisphosphate + CMP-3-deoxy-D-manno-octulosonate <=> 3-Deoxy-D-manno-octulosonyl-lipid IV(A) + CMP (R04658, EC 2.4.99.12). Catalysed by 3-deoxy-D-manno-octulosonic-acid transferase: kdtA (CATMQ487_21930).
(8) 3-Deoxy-D-manno-octulosonyl-lipid IV(A) <=> KDO2-lipid IVA. 3-Deoxy-D-manno-octulosonyl-lipid IV(A) + CMP-3-deoxy-D-manno-octulosonate <=> KDO2-lipid IVA + CMP (R05074, EC 2.4.99.13). Catalysed by 3-deoxy-D-manno-octulosonic-acid transferase: kdtA.
(9) KDO2-lipid IVA <=> Lauroyl-KDO2-lipid IV(A). Dodecanoyl-[acyl-carrier protein] + KDO2-lipid IVA <=> Lauroyl-KDO2-lipid IV(A) + Acyl-carrier protein (R05146, EC 2.3.1.241). Catalysed by Kdo2-lipid IVA lauroyltransferase/acyltransferase: CATMQ487_01260, CATMQ487_01270.
(10) Lauroyl-KDO2-lipid IV(A) <=> KDO2-lipid A. Reaction R05075. No gene is listed for this step.

Pentose phosphate pathway (Pentose phosphate cycle) (module M00004, partly present)
(1) beta-D-Glucose 6-phosphate <=> D-Glucono-1,5-lactone 6-phosphate. beta-D-Glucose 6-phosphate + NADP+ <=> D-Glucono-1,5-lactone 6-phosphate + NADPH + H+ (R02736, EC 1.1.1.363, 1.1.1.49). Catalysed by glucose-6-phosphate 1-dehydrogenase: zwf (CATMQ487_13990). Alternatively: beta-D-Glucose 6-phosphate + NAD+ <=> D-Glucono-1,5-lactone 6-phosphate + NADH + H+ (R10907, EC 1.1.1.363). Catalysed by glucose-6-phosphate 1-dehydrogenase: zwf.
(2) D-Glucono-1,5-lactone 6-phosphate <=> 6-Phospho-D-gluconate. Reaction R02035. No gene is listed for this step.
(3) 6-Phospho-D-gluconate <=> D-Ribulose 5-phosphate. Reaction R01528 or R10221. No gene is listed for this step.
(4) D-Ribulose 5-phosphate <=> D-Xylulose 5-phosphate. Reaction R01529 (rpe_1, rpe_2), as in step 13 of module M00165.
(5) From the product of step 3: D-Ribulose 5-phosphate <=> D-Ribose 5-phosphate. Reaction R01056 (rpiA, CATMQ487_50550), as in step 12 of module M00165.
(6) D-Ribose 5-phosphate + D-Xylulose 5-phosphate <=> Sedoheptulose 7-phosphate + D-Glyceraldehyde 3-phosphate. Reaction R01641 (tktA_1, tktA_2, CATMQ487_50840, CATMQ487_50850), as in step 11 of module M00165.
(7) Sedoheptulose 7-phosphate + D-Glyceraldehyde 3-phosphate <=> D-Erythrose 4-phosphate + D-Fructose 6-phosphate. Reaction R08575 (talB), as in step 9 of module M00165.
(8) D-Erythrose 4-phosphate + D-Xylulose 5-phosphate <=> D-Fructose 6-phosphate + D-Glyceraldehyde 3-phosphate. Reaction R01067 (tktA_1, tktA_2, CATMQ487_50840, CATMQ487_50850), as in step 7 of module M00165.
(9) D-Fructose 6-phosphate <=> alpha-D-Glucose 6-phosphate. Reaction R13199 (pgi), as in step 2 of module M00001.
(10) alpha-D-Glucose 6-phosphate <=> beta-D-Glucose 6-phosphate (R02739, EC 5.1.3.15, 5.3.1.9). Catalysed by glucose-6-phosphate 1-epimerase: CATMQ487_51920; glucose-6-phosphate isomerase: pgi.

Pimeloyl-ACP biosynthesis, BioC-BioH pathway, malonyl-ACP => pimeloyl-ACP (module M00572, partly present)
(1) Malonyl-[acyl-carrier protein] <=> Malonyl-[acp] methyl ester. S-Adenosyl-L-methionine + Malonyl-[acyl-carrier protein] <=> S-Adenosyl-L-homocysteine + Malonyl-[acp] methyl ester (R09543, EC 2.1.1.197). Catalysed by malonyl-CoA O-methyltransferase: bioC (CATMQ487_49290).
(2) Malonyl-[acp] methyl ester <=> 3-Ketoglutaryl-[acp] methyl ester. Malonyl-[acp] methyl ester + Malonyl-[acyl-carrier protein] <=> 3-Ketoglutaryl-[acp] methyl ester + CO2 + Acyl-carrier protein (R10115, EC 2.3.1.179, 2.3.1.41). Catalysed by 3-oxoacyl-[acyl-carrier-protein] synthase I: CATMQ487_18210, CATMQ487_44280, fabF_2; 3-oxoacyl-[acyl-carrier-protein] synthase II: fabF_1, CATMQ487_44180.
(3) 3-Ketoglutaryl-[acp] methyl ester <=> 3-Hydroxyglutaryl-[acp] methyl ester. 3-Ketoglutaryl-[acp] methyl ester + NADPH + H+ <=> 3-Hydroxyglutaryl-[acp] methyl ester + NADP+ (R10116, EC 1.1.1.100). Catalysed by 3-oxoacyl-[acyl-carrier protein] reductase: fabG_1, CATMQ487_34560, CATMQ487_40840, CATMQ487_41320, fabG_4, CATMQ487_51960.
(4) 3-Hydroxyglutaryl-[acp] methyl ester <=> Enoylglutaryl-[acp] methyl ester. 3-Hydroxyglutaryl-[acp] methyl ester <=> Enoylglutaryl-[acp] methyl ester + H2O (R10117, EC 4.2.1.59). Catalysed by 3-hydroxyacyl-[acyl-carrier-protein] dehydratase: fabZ.
(5) Enoylglutaryl-[acp] methyl ester <=> Glutaryl-[acp] methyl ester. Enoylglutaryl-[acp] methyl ester + NADPH + H+ <=> Glutaryl-[acp] methyl ester + NADP+ (R10118, EC 1.3.1.10). Catalysed by enoyl-[acyl-carrier protein] reductase I: CATMQ487_26890, fabI.
(6) Glutaryl-[acp] methyl ester <=> 3-Ketopimeloyl-[acp] methyl ester. Glutaryl-[acp] methyl ester + Malonyl-[acyl-carrier protein] <=> 3-Ketopimeloyl-[acp] methyl ester + CO2 + Acyl-carrier protein (R10119, EC 2.3.1.179, 2.3.1.41). Catalysed by 3-oxoacyl-[acyl-carrier-protein] synthase I: CATMQ487_18210, CATMQ487_44280, fabF_2; 3-oxoacyl-[acyl-carrier-protein] synthase II: fabF_1, CATMQ487_44180.
(7) 3-Ketopimeloyl-[acp] methyl ester <=> 3-Hydroxypimeloyl-[acp] methyl ester. 3-Ketopimeloyl-[acp] methyl ester + NADPH + H+ <=> 3-Hydroxypimeloyl-[acp] methyl ester + NADP+ (R10120, EC 1.1.1.100). Catalysed by 3-oxoacyl-[acyl-carrier protein] reductase: fabG_1, CATMQ487_34560, CATMQ487_40840, CATMQ487_41320, fabG_4, CATMQ487_51960.
(8) 3-Hydroxypimeloyl-[acp] methyl ester <=> Enoylpimeloyl-[acp] methyl ester. 3-Hydroxypimeloyl-[acp] methyl ester <=> Enoylpimeloyl-[acp] methyl ester + H2O (R10121, EC 4.2.1.59). Catalysed by 3-hydroxyacyl-[acyl-carrier-protein] dehydratase: fabZ.
(9) Enoylpimeloyl-[acp] methyl ester <=> Pimeloyl-[acyl-carrier protein] methyl ester. Enoylpimeloyl-[acp] methyl ester + NADPH + H+ <=> Pimeloyl-[acyl-carrier protein] methyl ester + NADP+ (R10122, EC 1.3.1.10). Catalysed by enoyl-[acyl-carrier protein] reductase I: CATMQ487_26890, fabI.
(10) Pimeloyl-[acyl-carrier protein] methyl ester <=> Pimeloyl-[acyl-carrier protein]. Reaction R09725. No gene is listed for this step.

Phenylacetate degradation, phenylaxetate => acetyl-CoA/succinyl-CoA (module M00878, partly present)
(1) Phenylacetic acid <=> Phenylacetyl-CoA. ATP + Phenylacetic acid + CoA <=> AMP + Diphosphate + Phenylacetyl-CoA (R02539, EC 6.2.1.30). Catalysed by phenylacetate-CoA ligase: paaK (CATMQ487_22050).
(2) Phenylacetyl-CoA <=> 2-(1,2-Epoxy-1,2-dihydrophenyl)acetyl-CoA. Phenylacetyl-CoA + Oxygen + NADPH + H+ <=> 2-(1,2-Epoxy-1,2-dihydrophenyl)acetyl-CoA + H2O + NADP+ (R09838, EC 1.14.13.149). Catalysed by ring-1,2-phenylacetyl-CoA epoxidase subunit PaaA: paaA (CATMQ487_22060); ring-1,2-phenylacetyl-CoA epoxidase subunit PaaB: paaB (CATMQ487_22070); ring-1,2-phenylacetyl-CoA epoxidase subunit PaaC: paaC (CATMQ487_22080); ring-1,2-phenylacetyl-CoA epoxidase subunit PaaD: paaD (CATMQ487_22090); ring-1,2-phenylacetyl-CoA epoxidase subunit PaaE: paaE (CATMQ487_22100).
(3) 2-(1,2-Epoxy-1,2-dihydrophenyl)acetyl-CoA <=> 2-Oxepin-2(3H)-ylideneacetyl-CoA (R09837, EC 5.3.3.18). Catalysed by 2-(1,2-epoxy-1,2-dihydrophenyl)acetyl-CoA isomerase: CATMQ487_22030.
(4) 2-Oxepin-2(3H)-ylideneacetyl-CoA <=> 3-Oxo-5,6-dehydrosuberyl-CoA semialdehyde. 2-Oxepin-2(3H)-ylideneacetyl-CoA + H2O <=> 3-Oxo-5,6-dehydrosuberyl-CoA semialdehyde (R09836, EC 3.3.2.12). Catalysed by oxepin-CoA hydrolase / 3-oxo-5,6-dehydrosuberyl-CoA semialdehyde dehydrogenase: CATMQ487_22130.
(5) 3-Oxo-5,6-dehydrosuberyl-CoA semialdehyde <=> 3-Oxo-5,6-dehydrosuberyl-CoA. 3-Oxo-5,6-dehydrosuberyl-CoA semialdehyde + NADP+ + H2O <=> 3-Oxo-5,6-dehydrosuberyl-CoA + NADPH + H+ (R09820, EC 1.2.1.91). Catalysed by oxepin-CoA hydrolase / 3-oxo-5,6-dehydrosuberyl-CoA semialdehyde dehydrogenase: CATMQ487_22130.
(6) 3-Oxo-5,6-dehydrosuberyl-CoA <=> 5-Carboxy-2-pentenoyl-CoA. 3-Oxo-5,6-dehydrosuberyl-CoA + CoA <=> 5-Carboxy-2-pentenoyl-CoA + Acetyl-CoA (R09839, EC 2.3.1.223). Catalysed by 2-(1,2-epoxy-1,2-dihydrophenyl)acetyl-CoA isomerase: CATMQ487_22030.
(7) 5-Carboxy-2-pentenoyl-CoA <=> (3S)-3-Hydroxyadipyl-CoA. 5-Carboxy-2-pentenoyl-CoA + H2O <=> (3S)-3-Hydroxyadipyl-CoA (R06942, EC 4.2.1.17). Catalysed by enoyl-CoA hydratase: CATMQ487_07490, dcaE; 3-hydroxyacyl-CoA dehydrogenase / enoyl-CoA hydratase / 3-hydroxybutyryl-CoA epimerase: CATMQ487_32360.
(8) (3S)-3-Hydroxyadipyl-CoA <=> 3-Oxoadipyl-CoA. (3S)-3-Hydroxyadipyl-CoA + NAD+ <=> 3-Oxoadipyl-CoA + NADH + H+ (R06941, EC 1.1.1.157, 1.1.1.35). Catalysed by 3-hydroxybutyryl-CoA dehydrogenase: hbdA (CATMQ487_08690); 3-hydroxyacyl-CoA dehydrogenase / enoyl-CoA hydratase / 3-hydroxybutyryl-CoA epimerase: CATMQ487_32360.
(9) 3-Oxoadipyl-CoA <=> Succinyl-CoA. Succinyl-CoA + Acetyl-CoA <=> CoA + 3-Oxoadipyl-CoA (R00829, EC 2.3.1.16). Catalysed by acetyl-CoA acyltransferase: CATMQ487_08360, CATMQ487_24140, CATMQ487_32020, atoB.

Deoxyribonucleotide biosynthesis, ADP/GDP/CDP/UDP => dATP/dGTP/dCTP/dUTP (module M00053, partly present)
(1) ADP <=> dADP. dADP + Thioredoxin disulfide + H2O <=> Thioredoxin + ADP (R02017, EC 1.17.4.1). Catalysed by ribonucleoside-diphosphate reductase alpha chain: CATMQ487_06280.
(2) dADP <=> dATP. ATP + dADP <=> ADP + dATP (R01137, EC 2.7.4.6). Catalysed by nucleoside-diphosphate kinase: ndk.
(3) New starting compound: GDP <=> dGDP. dGDP + Thioredoxin disulfide + H2O <=> GDP + Thioredoxin (R02019, EC 1.17.4.1). Catalysed by ribonucleoside-diphosphate reductase alpha chain: CATMQ487_06280.
(4) dGDP <=> dGTP. ATP + dGDP <=> ADP + dGTP (R01857, EC 2.7.4.6). Catalysed by nucleoside-diphosphate kinase: ndk.
(5) New starting compound: CDP <=> dCDP. dCDP + Thioredoxin disulfide + H2O <=> Thioredoxin + CDP (R02024, EC 1.17.4.1). Catalysed by ribonucleoside-diphosphate reductase alpha chain: CATMQ487_06280.
(6) dCDP <=> dCTP. ATP + dCDP <=> ADP + dCTP (R02326, EC 2.7.4.6). Catalysed by nucleoside-diphosphate kinase: ndk.
(7) New starting compound: UDP <=> dUDP. dUDP + Thioredoxin disulfide + H2O <=> Thioredoxin + UDP (R02018, EC 1.17.4.1). Catalysed by ribonucleoside-diphosphate reductase alpha chain: CATMQ487_06280.
(8) dUDP <=> dUTP. ATP + dUDP <=> ADP + dUTP (R02331, EC 2.7.4.6). Catalysed by nucleoside-diphosphate kinase: ndk.

Methionine biosynthesis, aspartate => homoserine => methionine (module M00017, partly present)
(1) L-Aspartate <=> 4-Phospho-L-aspartate. Reaction R00480 (CATMQ487_21760), as in step 1 of module M00016.
(2) 4-Phospho-L-aspartate <=> L-Aspartate 4-semialdehyde. Reaction R02291 (asd), as in step 2 of module M00016.
(3) L-Aspartate 4-semialdehyde <=> L-Homoserine. Reaction R01773 (hom), as in step 3 of module M00018. Alternatively: Reaction R01775 (hom), as in step 3 of module M00018.
(4) L-Homoserine <=> O-Succinyl-L-homoserine. Succinyl-CoA + L-Homoserine <=> CoA + O-Succinyl-L-homoserine (R01777, EC 2.3.1.46). Catalysed by homoserine O-acetyltransferase/O-succinyltransferase: metX (CATMQ487_07270).
(5) O-Succinyl-L-homoserine <=> L-Cystathionine. Reaction R03260. No gene is listed for this step.
(6) From the product of step 3: L-Homoserine <=> O-Phospho-L-homoserine. Reaction R01771 (thrB), as in step 4 of module M00018.
(7) O-Phospho-L-homoserine <=> L-Cystathionine. Reaction R13363. No gene is listed for this step.
(8) L-Cystathionine <=> L-Homocysteine. L-Cystathionine + H2O <=> L-Homocysteine + Ammonia + Pyruvate (R01286, EC 4.4.1.13). Catalysed by cysteine-S-conjugate beta-lyase: metC (CATMQ487_26020).
(9) L-Homocysteine <=> L-Methionine. 5-Methyltetrahydrofolate + L-Homocysteine <=> Tetrahydrofolate + L-Methionine (R00946, EC 2.1.1.13). Catalysed by 5-methyltetrahydrofolate--homocysteine methyltransferase: CATMQ487_03420, metH2 (CATMQ487_47770), metH1 (CATMQ487_47790).

C5 isoprenoid biosynthesis, non-mevalonate pathway (module M00096, partly present)
(1) D-Glyceraldehyde 3-phosphate + Pyruvate <=> 1-Deoxy-D-xylulose 5-phosphate. Pyruvate + D-Glyceraldehyde 3-phosphate <=> 1-Deoxy-D-xylulose 5-phosphate + CO2 (R05636, EC 2.2.1.7). Catalysed by 1-deoxy-D-xylulose-5-phosphate synthase: dxs (CATMQ487_45850).
(2) 1-Deoxy-D-xylulose 5-phosphate <=> 2-C-Methyl-D-erythritol 4-phosphate. 2-C-Methyl-D-erythritol 4-phosphate + NADP+ <=> 1-Deoxy-D-xylulose 5-phosphate + NADPH + H+ (R05688, EC 1.1.1.267). Catalysed by 1-deoxy-D-xylulose-5-phosphate reductoisomerase: dxr (CATMQ487_36690).
(3) 2-C-Methyl-D-erythritol 4-phosphate <=> 4-(Cytidine 5'-diphospho)-2-C-methyl-D-erythritol. 2-C-Methyl-D-erythritol 4-phosphate + CTP <=> 4-(Cytidine 5'-diphospho)-2-C-methyl-D-erythritol + Diphosphate (R05633, EC 2.7.7.60). Catalysed by 2-C-methyl-D-erythritol 4-phosphate cytidylyltransferase: ispD (CATMQ487_33870).
(4) 4-(Cytidine 5'-diphospho)-2-C-methyl-D-erythritol <=> 2-Phospho-4-(cytidine 5'-diphospho)-2-C-methyl-D-erythritol. 4-(Cytidine 5'-diphospho)-2-C-methyl-D-erythritol + ATP <=> 2-Phospho-4-(cytidine 5'-diphospho)-2-C-methyl-D-erythritol + ADP (R05634, EC 2.7.1.148). Catalysed by 4-diphosphocytidyl-2-C-methyl-D-erythritol kinase: ispE (CATMQ487_10840).
(5) 2-Phospho-4-(cytidine 5'-diphospho)-2-C-methyl-D-erythritol <=> 2-C-Methyl-D-erythritol 2,4-cyclodiphosphate. 2-Phospho-4-(cytidine 5'-diphospho)-2-C-methyl-D-erythritol <=> 2-C-Methyl-D-erythritol 2,4-cyclodiphosphate + CMP (R05637, EC 4.6.1.12). Catalysed by 2-C-methyl-D-erythritol 2,4-cyclodiphosphate synthase: ispF (CATMQ487_33850).
(6) 2-C-Methyl-D-erythritol 2,4-cyclodiphosphate <=> 1-Hydroxy-2-methyl-2-butenyl 4-diphosphate. 2-C-Methyl-D-erythritol 2,4-cyclodiphosphate + 2 Reduced ferredoxin <=> 1-Hydroxy-2-methyl-2-butenyl 4-diphosphate + H2O + 2 Oxidized ferredoxin (R08689, EC 1.17.7.1). Catalysed by (E)-4-hydroxy-3-methylbut-2-enyl-diphosphate synthase: ispG (CATMQ487_36920). Alternatively: 1-Hydroxy-2-methyl-2-butenyl 4-diphosphate + H2O + Oxidized flavodoxin <=> 2-C-Methyl-D-erythritol 2,4-cyclodiphosphate + Reduced flavodoxin (R10859, EC 1.17.7.3). Catalysed by (E)-4-hydroxy-3-methylbut-2-enyl-diphosphate synthase: ispG.
(7) 1-Hydroxy-2-methyl-2-butenyl 4-diphosphate <=> Isopentenyl diphosphate. 1-Hydroxy-2-methyl-2-butenyl 4-diphosphate + 2 Reduced ferredoxin + 2 H+ <=> Isopentenyl diphosphate + 2 Oxidized ferredoxin + H2O (R05884, EC 1.17.7.4). Catalysed by 4-hydroxy-3-methylbut-2-en-1-yl diphosphate reductase: lytB (CATMQ487_45200).
(8) Isopentenyl diphosphate <=> Dimethylallyl diphosphate. Reaction R01123. No gene is listed for this step.

Lysine degradation, bacteria, L-lysine => glutarate => succinate/acetyl-CoA (module M00957, partly present)
(1) L-Lysine <=> 5-Aminopentanamide. Reaction R00449. No gene is listed for this step.
